One subsystem of filtered-Reactions.tbl (DriesClose/Validation-PaRMMoSaHN), a genome-scale metabolic model of an organism or community that the file does not name: 6 reactions and 4 genes.

reaction | equation | compartment | EC | gene rule | PMID
L-Glutamine amidohydrolase | H2O + L-Glutamine → NH3 + L-Glutamate | cytosol | 3.5.1.38, 3.5.1.2 | KMAKEL_18050 | -
ATP:L-glutamate 5-phosphotransferase | ATP + L-Glutamate ⇌ ADP + L-Glutamyl 5-phosphate | cytosol | 2.7.2.11 | KMAKEL_19090 | -
L-glutamate-5-semialdehyde:NADP+ 5-oxidoreductase (phosphorylating) | H+ + NADPH + L-Glutamyl 5-phosphate → Phosphate + NADP + L-Glutamate5-semialdehyde | cytosol | 1.2.1.41 | KMAKEL_19105 | -
Carbamoyl-phosphate:L-ornithine carbamoyltransferase | Carbamoylphosphate + Ornithine → H+ + Phosphate + Citrulline | cytosol | 2.1.3.3 | KMAKEL_07565 | -
D-Glutamine amidohydrolase | H2O + D-Glutamine → NH3 + D-Glutamate | cytosol | 3.5.1.38, 3.5.1.2 | KMAKEL_18050 | -
(S)-4-Amino-5-oxopentanoate:NADP+ 5-oxidoreductase | NADPH + L-Glutamyl 1-phosphate → Phosphate + NADP + L-Glutamate1-semialdehyde | cytosol | 1.2.1.41 | KMAKEL_19105 | -

Genes: KMAKEL_19090, KMAKEL_18050, KMAKEL_07565, KMAKEL_19105

Subsystem: L-citrulline biosynthesis